Peroxisomal fatty acid beta oxidation in an organism or community that the file does not name
Subsystem of combined_model (LewisLabUCSD/celegans_reconciliation), a genome-scale metabolic model of an organism or community that the file does not name. It holds 29 reactions and 13 genes.

1. Beta oxidation of oleic acid (peroxisomal) (RCC0089)
   H2O + Nicotinamide adenine dinucleotide + Coenzyme A + O2 + Octadecenoyl-CoA (n-C18:1CoA) → H+ + Nicotinamide adenine dinucleotide - reduced + Acetyl-CoA + Hydrogen peroxide + Palmitoleyl-coA  (cytosol)
   Genes: (C48B4.1 or acox-1 or F08A8.2 or F08A8.3 or F08A8.4 or F25C8.1 or F58F9.7 or F59F4.1) and (dhs-28 or maoc-1) and daf-22

2. Beta oxidation of palmitoleic acid (peroxisomal) (RCC0088)
   4 H2O + 4 Nicotinamide adenine dinucleotide + 4 Coenzyme A + 3 O2 + Palmitoleyl-coA → 4 H+ + 4 Nicotinamide adenine dinucleotide - reduced + 4 Acetyl-CoA + 3 Hydrogen peroxide + Octanoyl-CoA (n-C8:0CoA)  (cytosol)
   Genes: (C48B4.1 or acox-1 or F08A8.2 or F08A8.3 or F08A8.4 or F25C8.1 or F58F9.7 or F59F4.1) and F58A6.1 and (dhs-28 or maoc-1) and daf-22

3. Beta oxidation of vaccenic acid (peroxisomal) (RCC0090)
   5 H2O + 5 Nicotinamide adenine dinucleotide + 5 Coenzyme A + 4 O2 + Vaccenyl coenzyme A → 5 H+ + 5 Nicotinamide adenine dinucleotide - reduced + 5 Acetyl-CoA + 4 Hydrogen peroxide + Octanoyl-CoA (n-C8:0CoA)  (cytosol)
   Genes: (C48B4.1 or acox-1 or F08A8.2 or F08A8.3 or F08A8.4 or F25C8.1 or F58F9.7 or F59F4.1) and F58A6.1 and (dhs-28 or maoc-1) and daf-22

4. Beta oxidation of linoleic acid (peroxisomal) (RCC0091)
   2 H2O + 2 Nicotinamide adenine dinucleotide + 2 Coenzyme A + 2 O2 + linoleic coenzyme A → 2 H+ + 2 Nicotinamide adenine dinucleotide - reduced + 2 Acetyl-CoA + 2 Hydrogen peroxide + Intermediary fatty acid C14:2  (cytosol)
   Genes: (C48B4.1 or acox-1 or F08A8.2 or F08A8.3 or F08A8.4 or F25C8.1 or F58F9.7 or F59F4.1) and (dhs-28 or maoc-1) and daf-22

5. Beta oxidation of intermediary fatty acid C14:2 (peroxisomal) (RCC0092)
   3 H2O + 3 Nicotinamide adenine dinucleotide + Nicotinamide adenine dinucleotide phosphate - reduced + 3 Coenzyme A + 2 O2 + Intermediary fatty acid C14:2 → 2 H+ + 3 Nicotinamide adenine dinucleotide - reduced + Nicotinamide adenine dinucleotide phosphate + 3 Acetyl-CoA + 2 Hydrogen peroxide + Octanoyl-CoA (n-C8:0CoA)  (cytosol)
   Genes: (C48B4.1 or acox-1 or F08A8.2 or F08A8.3 or F08A8.4 or F25C8.1 or F58F9.7 or F59F4.1) and F58A6.1 and F53C11.3 and (dhs-28 or maoc-1) and daf-22

6. Beta oxidation of eicosatrieonic acid (peroxisomal) (RCC0093)
   2 H2O + 2 Nicotinamide adenine dinucleotide + 2 Coenzyme A + 2 O2 + dihomo-gamma-linolenyl coenzyme A → 2 H+ + 2 Nicotinamide adenine dinucleotide - reduced + 2 Acetyl-CoA + 2 Hydrogen peroxide + Intermediary fatty acid C16:3  (cytosol)
   Genes: (C48B4.1 or acox-1 or F08A8.2 or F08A8.3 or F08A8.4 or F25C8.1 or F58F9.7 or F59F4.1) and (dhs-28 or maoc-1) and daf-22

7. Beta oxidation of intermediary fatty acid C16:3 (peroxisomal) (RCC0094)
   H2O + Nicotinamide adenine dinucleotide + Nicotinamide adenine dinucleotide phosphate - reduced + Coenzyme A + O2 + Intermediary fatty acid C16:3 → Nicotinamide adenine dinucleotide - reduced + Nicotinamide adenine dinucleotide phosphate + Acetyl-CoA + Hydrogen peroxide + Intermediary fatty acid C14:2  (cytosol)
   Genes: (C48B4.1 or acox-1 or F08A8.2 or F08A8.3 or F08A8.4 or F25C8.1 or F58F9.7 or F59F4.1) and F58A6.1 and F53C11.3 and (dhs-28 or maoc-1) and daf-22

8. Beta oxidation of arachidonic acid (peroxisomal) (RCC0095)
   2 H2O + 2 Nicotinamide adenine dinucleotide + 2 Coenzyme A + O2 + C20:4-CoA → 2 H+ + 2 Nicotinamide adenine dinucleotide - reduced + 2 Acetyl-CoA + Hydrogen peroxide + Intermediary fatty acid C16:3  (cytosol)
   Genes: (C48B4.1 or acox-1 or F08A8.2 or F08A8.3 or F08A8.4 or F25C8.1 or F58F9.7 or F59F4.1) and F58A6.1 and (dhs-28 or maoc-1) and daf-22

9. Beta oxidation of eicosatetraeonic acid (peroxisomal) (RCC0096)
   2 H2O + 2 Nicotinamide adenine dinucleotide + 2 Coenzyme A + 2 O2 + eicosatetranoyl coenzyme A → 2 H+ + 2 Nicotinamide adenine dinucleotide - reduced + 2 Acetyl-CoA + 2 Hydrogen peroxide + Intermediary fatty acid C16:4  (cytosol)
   Genes: (C48B4.1 or acox-1 or F08A8.2 or F08A8.3 or F08A8.4 or F25C8.1 or F58F9.7 or F59F4.1) and (dhs-28 or maoc-1) and daf-22

10. Beta oxidation of intermediary fatty acid C16:4 (peroxisomal) (RCC0097)
   4 H2O + 4 Nicotinamide adenine dinucleotide + 2 Nicotinamide adenine dinucleotide phosphate - reduced + 4 Coenzyme A + 3 O2 + Intermediary fatty acid C16:4 → 2 H+ + 4 Nicotinamide adenine dinucleotide - reduced + 2 Nicotinamide adenine dinucleotide phosphate + 4 Acetyl-CoA + 3 Hydrogen peroxide + Intermediary fatty acid C8:1  (cytosol)
   Genes: (C48B4.1 or acox-1 or F08A8.2 or F08A8.3 or F08A8.4 or F25C8.1 or F58F9.7 or F59F4.1) and F58A6.1 and F53C11.3 and (dhs-28 or maoc-1) and daf-22

11. Beta oxidation of eicosapentanoic acid (peroxisomal) (RCC0098)
   2 H2O + 2 Nicotinamide adenine dinucleotide + 2 Coenzyme A + O2 + timnodonyl coenzyme A → 2 H+ + 2 Nicotinamide adenine dinucleotide - reduced + 2 Acetyl-CoA + Hydrogen peroxide + Intermediary fatty acid C16:4  (cytosol)
   Genes: (C48B4.1 or acox-1 or F08A8.2 or F08A8.3 or F08A8.4 or F25C8.1 or F58F9.7 or F59F4.1) and F58A6.1 and (dhs-28 or maoc-1) and daf-22

12. Beta oxidation of fa17p0iso (peroxisomal) (RCC0103)
   H2O + Nicotinamide adenine dinucleotide + Coenzyme A + O2 + Fatty acyl (C17:iso) coa → H+ + Nicotinamide adenine dinucleotide - reduced + Acetyl-CoA + Hydrogen peroxide + Fatty acyl (C15:iso) coa  (cytosol)
   Genes: (C48B4.1 or acox-1 or F08A8.2 or F08A8.3 or F08A8.4 or F25C8.1 or F58F9.7 or F59F4.1) and (dhs-28 or maoc-1) and daf-22

13. Beta oxidation of fa15p0iso (peroxisomal) (RCC0104)
   3 H2O + 3 Nicotinamide adenine dinucleotide + 3 Coenzyme A + 3 O2 + Fatty acyl (C15:iso) coa → 3 H+ + 3 Nicotinamide adenine dinucleotide - reduced + 3 Acetyl-CoA + 3 Hydrogen peroxide + Fatty acyl (C9:iso) coa  (cytosol)
   Genes: (C48B4.1 or acox-1 or F08A8.2 or F08A8.3 or F08A8.4 or F25C8.1 or F58F9.7 or F59F4.1) and (dhs-28 or maoc-1) and daf-22

14. Beta oxidation of fa19c11 (peroxisomal) (RCC0106)
   H2O + Nicotinamide adenine dinucleotide + Coenzyme A + O2 + cis-11,12-methyleneoctadecanoyl coa → H+ + Nicotinamide adenine dinucleotide - reduced + Acetyl-CoA + Hydrogen peroxide + cis-9,10-methylenehexadecanoyl coa  (cytosol)
   Genes: (C48B4.1 or acox-1 or F08A8.2 or F08A8.3 or F08A8.4 or F25C8.1 or F58F9.7 or F59F4.1) and (dhs-28 or maoc-1) and daf-22

15. Beta oxidation of fa17c9 (peroxisomal) (RCC0107)
   3 H2O + 3 Nicotinamide adenine dinucleotide + 3 Coenzyme A + 3 O2 + cis-9,10-methylenehexadecanoyl coa → 3 H+ + 3 Nicotinamide adenine dinucleotide - reduced + 3 Acetyl-CoA + 3 Hydrogen peroxide + cis-3,4-methylenedecanoyl coa  (cytosol)
   Genes: (C48B4.1 or acox-1 or F08A8.2 or F08A8.3 or F08A8.4 or F25C8.1 or F58F9.7 or F59F4.1) and (dhs-28 or maoc-1) and daf-22

16. beta oxidation of very long chain fatty acid (RCC0125)
   3 H2O + 3 Nicotinamide adenine dinucleotide + 3 Coenzyme A + 3 O2 + Fatty acyl (C24:0) coa → 3 H+ + 3 Nicotinamide adenine dinucleotide - reduced + 3 Acetyl-CoA + 3 Hydrogen peroxide + Stearoyl-CoA (n-C18:0CoA)  (cytosol)
   Genes: (C48B4.1 or acox-1 or F08A8.2 or F08A8.3 or F08A8.4 or F25C8.1 or F58F9.7 or F59F4.1) and (dhs-28 or maoc-1) and daf-22

17. Beta oxidation of stcoa (peroxisomal) (RCC0126)
   H2O + Nicotinamide adenine dinucleotide + Coenzyme A + O2 + Stearoyl-CoA (n-C18:0CoA) → H+ + Nicotinamide adenine dinucleotide - reduced + Acetyl-CoA + Hydrogen peroxide + Palmitoyl-CoA (n-C16:0CoA)  (cytosol)
   Genes: (C48B4.1 or acox-1 or F08A8.2 or F08A8.3 or F08A8.4 or F25C8.1 or F58F9.7 or F59F4.1) and (dhs-28 or maoc-1) and daf-22

18. Palmitoyl-CoA oxidase (RCC0165)
   O2 + Palmitoyl-CoA (n-C16:0CoA) → Hydrogen peroxide + trans-Hexadec-2-enoyl-CoA  (cytosol)
   Genes: C48B4.1 or acox-1 or F08A8.2 or F08A8.3 or F08A8.4 or F25C8.1 or F58F9.7 or F59F4.1

19. peroxisomal multifunctional enzyme type 2 (acting on hdd2coa) (RCC0083)
   H2O + Nicotinamide adenine dinucleotide + trans-Hexadec-2-enoyl-CoA → H+ + Nicotinamide adenine dinucleotide - reduced + 3-Oxohexadecanoyl-CoA  (cytosol)
   Genes: dhs-28 or maoc-1

20. myristoyl-CoA:acetylCoA C-myristoyltransferase (RC03991)
   Coenzyme A + 3-Oxohexadecanoyl-CoA → Acetyl-CoA + Tetradecanoyl-CoA (n-C14:0CoA)  (cytosol)
   Genes: daf-22

21. Tetradecanoyl-CoA oxidase (RCC0166)
   O2 + Tetradecanoyl-CoA (n-C14:0CoA) → Hydrogen peroxide + trans-Tetradec-2-enoyl-CoA  (cytosol)
   Genes: C48B4.1 or acox-1 or F08A8.2 or F08A8.3 or F08A8.4 or F25C8.1 or F58F9.7 or F59F4.1

22. peroxisomal multifunctional enzyme type 2 (acting on td2coa) (RCC0084)
   H2O + Nicotinamide adenine dinucleotide + trans-Tetradec-2-enoyl-CoA → H+ + Nicotinamide adenine dinucleotide - reduced + 3-Oxotetradecanoyl-CoA  (cytosol)
   Genes: dhs-28 or maoc-1

23. Lauroyl-CoA:acetyl-CoA C-acyltransferase (RC03858)
   Coenzyme A + 3-Oxotetradecanoyl-CoA → Acetyl-CoA + Dodecanoyl-CoA (n-C12:0CoA)  (cytosol)
   Genes: daf-22

24. Lauroyl-CoA oxidase (RCC0167)
   O2 + Dodecanoyl-CoA (n-C12:0CoA) → Hydrogen peroxide + trans-Dodec-2-enoyl-CoA  (cytosol)
   Genes: C48B4.1 or acox-1 or F08A8.2 or F08A8.3 or F08A8.4 or F25C8.1 or F58F9.7 or F59F4.1

25. peroxisomal multifunctional enzyme type 2 (acting on dd2coa) (RCC0085)
   H2O + Nicotinamide adenine dinucleotide + trans-Dodec-2-enoyl-CoA → H+ + Nicotinamide adenine dinucleotide - reduced + 3-Oxododecanoyl-CoA  (cytosol)
   Genes: dhs-28 or maoc-1

26. Decanoyl-CoA:acetyl-CoA C-acyltransferase (RC04742)
   Coenzyme A + 3-Oxododecanoyl-CoA → Acetyl-CoA + decanoyl-CoA  (cytosol)
   Genes: daf-22

27. Decanoyl-CoA oxidase (RCC0168)
   O2 + decanoyl-CoA → Hydrogen peroxide + trans-Dec-2-enoyl-CoA  (cytosol)
   Genes: C48B4.1 or acox-1 or F08A8.2 or F08A8.3 or F08A8.4 or F25C8.1 or F58F9.7 or F59F4.1

28. peroxisomal multifunctional enzyme type 2 (acting on dc2coa) (RCC0086)
   H2O + Nicotinamide adenine dinucleotide + trans-Dec-2-enoyl-CoA → H+ + Nicotinamide adenine dinucleotide - reduced + 3-Oxodecanoyl-CoA  (cytosol)
   Genes: dhs-28 or maoc-1

29. Octanoyl-CoA:acetyl-CoA C-acyltransferase (RC03778)
   Coenzyme A + 3-Oxodecanoyl-CoA → Acetyl-CoA + Octanoyl-CoA (n-C8:0CoA)  (cytosol)
   Genes: daf-22

Genes: C48B4.1, acox-1, F08A8.2, F08A8.3, F08A8.4, F25C8.1, F58F9.7, F59F4.1, dhs-28, maoc-1, daf-22, F58A6.1, F53C11.3